Phenylalanine, tyrosine and tryptophan biosynthesis - Agrococcus sp. SCSIO52902
KEGG pathway agri00400
Organism: Agrococcus sp. SCSIO52902
The steps and any description are KEGG's general ones. This genome's genes are matched to them by orthology.
Only part of this genome's gene assignments is listed here.
Class: Metabolism > Amino acid metabolism

[Reactions]
* 2-Dehydro-3-deoxy-D-arabino-heptonate 7-phosphate => 3-Dehydroquinate. 2-Dehydro-3-deoxy-D-arabino-heptonate 7-phosphate <=> 3-Dehydroquinate + Orthophosphate (R03083, EC 4.2.3.4). Catalysed by 3-dehydroquinate synthase: aroB (MU522_11465).
